Atrazine degradation in Lacticaseibacillus rhamnosus
Subsystem of Lactobacillus rhamnosus strain 186_LRHA (Tjmoutinho/Lactobacillus), a genome-scale metabolic model of Lacticaseibacillus rhamnosus. It holds 4 reactions and 2 genes.
The model file names no subsystems; reactions are grouped by the subsystem or pathway that their identifiers have in BiGG, VMH, KEGG or MetaCyc, so a group may be only a fragment of its pathway.

reaction | equation | compartment | EC | gene rule | PMID
rxn04779 | H2O + H+ + Cyromazine ⇌ NH3 + N-Cyclopropylammeline | cytosol | 3.5.4.- | 47715__SBML_DOTeSBML_DOT__peg_._222 | -
rxn04780 | H2O + H+ + N-Cyclopropylammeline ⇌ NH3 + N-Cyclopropylammelide | cytosol | 3.5.4.- | 47715__SBML_DOTeSBML_DOT__peg_._222 | -
rxn04781 | H2O + H+ + N-Cyclopropylammelide ⇌ Cyanuric acid + Cyclopropylamine | cytosol | 3.5.4.- | 47715__SBML_DOTeSBML_DOT__peg_._222 | -
biuret amidohydrolase | H2O + Biuret ⇌ NH3 + Allophanate | cytosol | 3.5.1.84 | 47715__SBML_DOTeSBML_DOT__peg_._250 | -